Path2Models BMID000000141926: Selenocompound metabolism
Organism: Mycobacterium sp. (strain KMS)
14 reactions and 21 genes.
The model assigns no subsystems; reactions are grouped by the KEGG pathway of their KEGG reaction, so a group may be only a fragment of its pathway. Arrows are two-way because the pipeline did not curate directions.

1. Hydrogen selenide:NADP+ oxidoreductase (MNXR15372_i), EC 1.8.1.2, 1.8.1.9
   2 H(+) + 3 H2O + 3 NADP(+) + hydrogen selenide ⇌ 5 H(+) + selenous acid + 3 NADPH  (intracellular)
   Genes: Mkms_1086 or Mkms_5491
   KEGG R03596

2. R09367 (MNXR61124_i)
   H(+) + selenous acid + 4 glutathione ⇌ glutathione disulfide(2-) + 3 H2O + selenodiglutathione(2-)  (intracellular)
   KEGG R09367

3. selenite:reduced acceptor oxidoreductase (MNXR57135_i), EC 1.97.1.9
   selenic acid + AH2 ⇌ selenous acid + H2O + an oxidized electron acceptor  (intracellular)
   Genes: MetaCyc_GH4X_1288_MONOMER
   KEGG R07229

4. L-selenocysteine selenide-lyase (L-alanine-forming) (MNXR57189_i), EC 4.4.1.16
   H(+) + L-alanine zwitterion + an oxidized electron acceptor + hydrogen selenide ⇌ AH2 + L-selenocysteine zwitterion  (intracellular)
   Genes: Mkms_2484 or MetaCyc_GH4X_2501_MONOMER
   KEGG R03599

5. O-phosphorylhomoserine:selenocysteine Se-(3-amino-3-carboxypropyl)transferase (MNXR15849_i), EC 2.5.1.-, 2.5.1.48
   H(+) + O-phosphonato-L-homoserine(2-) + L-selenocysteine zwitterion ⇌ H(+) + L-selenocystathionine + phosphate  (intracellular)
   Genes: Mkms_4221
   KEGG R04944

6. O4-succinyl-L-homoserine:L-selenocysteine Se-(3-amino-3-carboxypropyl)transferase (MNXR11613_i), EC 2.5.1.48
   H(+) + L-selenocystathionine + succinate(2-) ⇌ L-selenocysteine zwitterion + O-succinyl-L-homoserinate(1-)  (intracellular)
   Genes: Mkms_4221
   KEGG R04946

7. ATP:selenide, water phosphotransferase (MNXR4805_i), EC 2.7.9.3
   H2O + ATP + hydrogen selenide ⇌ H(+) + selenophosphate + AMP + phosphate  (intracellular)
   Genes: Mkms_5302 or MetaCyc_GH4X_5358_MONOMER
   KEGG R03595

8. selenophosphate:L-seryl-tRNASec selenium transferase (MNXR55909_i), EC 2.9.1.1
   H(+) + phosphate + L-selenocysteinyl-tRNA(Sec) ⇌ selenophosphate + L-seryl-tRNA(Sec)  (intracellular)
   Genes: Mkms_5303 or MetaCyc_GH4X_5360_MONOMER
   KEGG R08219

9. ATP:selenate adenylyltransferase (MNXR55908_i), EC 2.7.7.4
   2 H(+) + selenic acid + ATP ⇌ 2 H(+) + diphosphate(3-) + adenosine 5'-phosphoselenate  (intracellular)
   Genes: Mkms_0396 or Mkms_0397 or Mkms_3992 or Mkms_3993 or MetaCyc_GH4X_399_MONOMER or MetaCyc_GH4X_400_MONOMER or MetaCyc_GH4X_4031_MONOMER or MetaCyc_GH4X_4032_MONOMER
   KEGG R04929

10. Selenomethionine:tRNAMet ligase (AMP-forming) (MNXR59708_i), EC 6.1.1.10
   diphosphate(3-) + AMP + Sem-tRNA(Met) ⇌ L-selenomethionine + ATP + tRNA(Met)  (intracellular)
   Genes: Mkms_4352
   KEGG R04773

11. Selenomethionine methanethiol-lyase (deaminating) (MNXR59707_i), EC 4.4.1.1, 4.4.1.11
   NH4(+) + 2-oxobutanoate + methylselenol ⇌ L-selenomethionine + H2O  (intracellular)
   Genes: Mkms_1974
   KEGG R04770

12. 5-methyltetrahydropteroyltri-L-glutamate:L-selenohomocysteine Se-methyltransferase (MNXR61122_i), EC 2.1.1.13, 2.1.1.14
   5 H(+) + L-selenomethionine + tetrahydropteroyltri-L-glutamate(4-) ⇌ 5 H(+) + selenohomocysteine + 5-methyltetrahydropteroyltri-L-glutamate(4-)  (intracellular)
   Genes: Mkms_3211
   KEGG R09365

13. Se-methyl-L-selenocysteine methaneselenol-lyase (deaminating; pyruvate-forming) (MNXR61123_i), EC 4.4.1.16
   H2O + Se-methyl-L-selenocysteine zwitterion ⇌ NH4(+) + pyruvate + methylselenol  (intracellular)
   Genes: Mkms_2484
   KEGG R09366

14. methaneselenol:NADP+ oxidoreductase (MNXR61128_i), EC 1.8.1.9
   2 H2O + 2 NADP(+) + methylselenol ⇌ 2 H(+) + Methylselenic acid + 2 NADPH  (intracellular)
   Genes: Mkms_1086 or Mkms_5491
   KEGG R09372

Genes: Mkms_1086, Mkms_5491, Mkms_5302, MetaCyc_GH4X_5358_MONOMER, Mkms_4352, Mkms_1974, Mkms_4221, Mkms_2484, MetaCyc_GH4X_2501_MONOMER, Mkms_0396, Mkms_0397, Mkms_3992, Mkms_3993, MetaCyc_GH4X_399_MONOMER, MetaCyc_GH4X_400_MONOMER, MetaCyc_GH4X_4031_MONOMER, MetaCyc_GH4X_4032_MONOMER, Mkms_5303, MetaCyc_GH4X_5360_MONOMER, Mkms_3211, MetaCyc_GH4X_1288_MONOMER